One subsystem of Lactobacillus delbrueckii subsp. sunkii strain JCM 17838 (Tjmoutinho/Lactobacillus), a genome-scale metabolic model of Lactobacillus delbrueckii subsp. allosunkii: 11 reactions and 11 genes.
The model file names no subsystems; reactions are grouped by the subsystem or pathway that their identifiers have in BiGG, VMH, KEGG or MetaCyc, so a group may be only a fragment of its pathway.

1. ATP:D-ribose 5-phosphotransferase, EC 2.7.1.15
   ATP + D-Ribose <-> ADP + H+ + ribose-5-phosphate  (cytosol)
   Genes: 1050107_._4_._peg_._488

2. ATP:D-ribose-5-phosphate diphosphotransferase, EC 2.7.6.1
   ATP + ribose-5-phosphate <-> AMP + H+ + PRPP  (cytosol)
   Genes: 1050107_._4_._peg_._181 or 1050107_._4_._peg_._327

3. D-Ribose 1,5-phosphomutase, EC 5.4.2.2, 5.4.2.7
   Ribose 1-phosphate <-> ribose-5-phosphate  (cytosol)
   Genes: 1050107_._4_._peg_._198

4. ATP:(R)-glycerate 2-phosphotransferase, EC 2.7.1.-, 2.7.1.165, 2.7.1.31
   ATP + Glycerate <-> ADP + H+ + 2-Phospho-D-glycerate  (cytosol)
   Genes: 1050107_._4_._peg_._33

5. Deoxyribokinase, EC 2.7.1.15
   ADP + H+ + deoxyribose-5-phosphate <-> ATP + Thyminose  (cytosol)
   Genes: 1050107_._4_._peg_._488

6. beta-D-Glucose-6-phosphate:NADP+ 1-oxoreductase, EC 1.1.1.49
   NADP + beta-D-Glucose 6-phosphate <-> NADPH + H+ + 6-phospho-D-glucono-1-5-lactone  (cytosol)
   Genes: 1050107_._4_._peg_._1419

7. 6-Phospho-D-glucono-1,5-lactone lactonohydrolase, EC 3.1.1.31
   H2O + 6-phospho-D-glucono-1-5-lactone -> H+ + 6-Phospho-D-gluconate  (cytosol)
   Genes: 1050107_._4_._peg_._540

8. 6-Phospho-D-gluconate:NADP+ 2-oxidoreductase (decarboxylating), EC 1.1.1.351, 1.1.1.44
   NADP + 6-Phospho-D-gluconate -> NADPH + CO2 + D-Ribulose5-phosphate  (cytosol)
   Genes: 1050107_._4_._peg_._1934

9. D-Ribulose-5-phosphate 3-epimerase, EC 5.1.3.1
   D-Ribulose5-phosphate <-> D-Xylulose5-phosphate  (cytosol)
   Genes: 1050107_._4_._peg_._489 or 1050107_._4_._peg_._1706

10. D-Xylulose 5-phosphate D-glyceraldehyde-3-phosphate-lyase (adding phosphate; acetyl-phosphate-forming), EC 4.1.2.22, 4.1.2.9
   Phosphate + D-Xylulose5-phosphate -> H2O + Glyceraldehyde3-phosphate + Acetylphosphate  (cytosol)
   Genes: 1050107_._4_._peg_._493

11. D-ribose-5-phosphate aldose-ketose-isomerase, EC 5.3.1.6
   D-Ribulose5-phosphate -> ribose-5-phosphate  (cytosol)

Genes: 1050107_._4_._peg_._488, 1050107_._4_._peg_._489, 1050107_._4_._peg_._1706, 1050107_._4_._peg_._33, 1050107_._4_._peg_._540, 1050107_._4_._peg_._181, 1050107_._4_._peg_._327, 1050107_._4_._peg_._1934, 1050107_._4_._peg_._493, 1050107_._4_._peg_._1419, 1050107_._4_._peg_._198

Subsystem: Pentose phosphate pathway